Valine, leucine, and isoleucine metabolism in an organism or community that the file does not name
Subsystem of E. coli iJR904 (bioasp/meneco-pp), a genome-scale metabolic model of an organism or community that the file does not name. It holds 9 reactions.
The model file names no subsystems; reactions are grouped by the subsystem or pathway that their identifiers have in BiGG, VMH, KEGG or MetaCyc, so a group may be only a fragment of its pathway.

1. Acetolactate synthase, EC 2.2.1.6
   H+ + 2 Pyruvate → CO2 + (S)-2-Acetolactate  (cytosol)

2. Dihydroxy-acid dehydratase (2,3-dihydroxy-3-methylpentanoate), EC 4.2.1.9
   (R)-2,3-Dihydroxy-3-methylpentanoate → H2O + (S)-3-Methyl-2-oxopentanoate  (cytosol)

3. Isoleucine transaminase, EC 2.6.1.42
   2-Oxoglutarate + ile-L ⇌ glu-L + (S)-3-Methyl-2-oxopentanoate  (cytosol)

4. Leucine transaminase (irreversible), EC 2.6.1.42, 2.6.1.6, 2.6.1.67
   4-Methyl-2-oxopentanoate + glu-L → leu-L + 2-Oxoglutarate  (cytosol)

5. Valine transaminase, EC 2.6.1.42, 2.6.1.6
   2-Oxoglutarate + val-L ⇌ glu-L + 3-Methyl-2-oxobutanoate  (cytosol)

6. 2-isopropylmalate synthase, EC 2.3.3.13
   3-Methyl-2-oxobutanoate + Acetyl-CoA + H2O → H+ + 3-Carboxy-3-hydroxy-4-methylpentanoate + CoA  (cytosol)

7. 2-isopropylmalate hydratase, EC 4.2.1.33
   2-Isopropylmaleate + H2O ⇌ 3-Carboxy-3-hydroxy-4-methylpentanoate  (cytosol)

8. 3-isopropylmalate dehydrogenase, EC 1.1.1.85
   3-Carboxy-2-hydroxy-4-methylpentanoate + NAD+ → H+ + 3-Carboxy-4-methyl-2-oxopentanoate + NADH  (cytosol)

9. L-threonine deaminase, EC 4.3.1.19
   thr-L → Ammonium + 2-Oxobutanoate  (cytosol)